Selenoamino acid metabolism in an organism or community that the file does not name
Subsystem of SRR9274695.asm1 (Gibbons-Lab/2021_microbiome_course_data), a genome-scale metabolic model of an organism or community that the file does not name. It holds 6 reactions and 6 genes.
The model file names no subsystems; reactions are grouped by the subsystem or pathway that their identifiers have in BiGG, VMH, KEGG or MetaCyc, so a group may be only a fragment of its pathway.

- H2O + Se-Adenosylselenohomocysteine -> Adenosine + Selenohomocysteine in the cytosol. Se-Adenosylselenohomocysteine hydrolase (EC 3.3.1.1), encoded by k141_143_4.
- H2O + Se-Adenosylselenohomocysteine <-> Adenosine + Selenohomocysteine in the cytosol. Se-Adenosylselenohomocysteine hydrolase (EC 3.3.1.1), encoded by k141_143_4.
- ATP + H+ + Selenate -> Adenylylselenate + Diphosphate in the cytosol. Selenate adenylyltransferase (EC 2.7.7.4), encoded by k141_194_28 or (k141_194_26 and k141_194_27).
- Adenylylselenate + ATP -> 3'-Phosphoadenylylselenate + ADP + H+ in the cytosol. Adenylyl-selenate kinase (EC 2.7.1.25), encoded by k141_194_28 or (k141_194_26 and k141_194_27).
- O-Acetyl-L-serine + Selenide -> Acetate + Selenocysteine in the cytosol. O3-Acetyl-L-serine acetate-lyase (adding hydrogen sulfide), cytosol (EC 2.5.1.47), encoded by k141_368_33.
- Nicotinamide adenine dinucleotide phosphate - reduced + Selenocysteine -> L-Alanine + Nicotinamide adenine dinucleotide phosphate + Selenide in the cytosol. Selenocysteine lyase (nadph), encoded by k141_176_33.

Genes: k141_368_33, k141_194_28, k141_194_26, k141_194_27, k141_143_4, k141_176_33